One subsystem of Path2Models BMID000000140237, a genome-scale metabolic model of Campylobacter jejuni subsp. jejuni serotype HS:41 (strain ICDCCJ07001): 34 reactions and 10 genes.
The model assigns no subsystems; reactions are grouped by the KEGG pathway of their KEGG reaction, so a group may be only a fragment of its pathway. Arrows are two-way because the pipeline did not curate directions.

1. R07765, EC 1.3.1.93
   H(+) + NADH(2-) + (2E)-Octadecenoyl-[acp] <-> Octadecanoyl-[acyl-carrier protein] + NAD(+)  (intracellular)
   Genes: ICDCCJ_1331
   KEGG R07765

2. Hexadecanoyl-[acyl-carrier protein]:malonyl-CoA C-acyltransferase(decarboxylating, oxoacyl- and enoyl-reducing), EC 1.3.1.9, 2.3.1.86
   H(+) + NADH(2-) + trans-Hexadec-2-enoyl-[acp] <-> NAD(+) + palmitoyl-[acyl-carrier protein]  (intracellular)
   Genes: ICDCCJ_1331
   KEGG R04969

3. R07762, EC 2.3.1.179, 2.3.1.199, 2.3.1.41
   CO(2) + 3-Oxostearoyl-[acp] + holo-[acyl-carrier protein] <-> carboxyacetyl-[acyl-carrier protein] + palmitoyl-[acyl-carrier protein]  (intracellular)
   Genes: ICDCCJ_407
   KEGG R07762

4. Hexadecanoyl-[acyl-carrier protein:malonyl-CoA C-acyltransferase(decarboxylating, oxoacyl- and enoyl-reducing and thioester-hydrolysing), EC 1.3.1.10, 2.3.1.85
   H(+) + trans-Hexadec-2-enoyl-[acp] + NADPH <-> NADP(+) + palmitoyl-[acyl-carrier protein]  (intracellular)
   Genes: ICDCCJ_1331
   KEGG R04970

5. Tetradecanoyl-[acyl-carrier protein]:malonyl-CoA C-acyltransferase(decarboxylating, oxoacyl- and enoyl-reducing and thioester-hydrolysing), EC 1.3.1.10, 2.3.1.85
   H(+) + trans-Tetradec-2-enoyl-[acp] + NADPH <-> NADP(+) + myristoyl-[acyl-carrier protein]  (intracellular)
   Genes: ICDCCJ_1331
   KEGG R04967

6. Tetradecanoyl-[acyl-carrier protein]:malonyl-[acyl-carrier-protein] C-acyltransferase (decarboxylating), EC 2.3.1.179, 2.3.1.180, 2.3.1.41, 2.3.1.85, 2.3.1.86
   CO(2) + 3-oxopalmitoyl-[acyl-carrier protein] + holo-[acyl-carrier protein] <-> carboxyacetyl-[acyl-carrier protein] + myristoyl-[acyl-carrier protein]  (intracellular)
   Genes: ICDCCJ_407
   KEGG R04968

7. Acyl-[acyl-carrier-protein]:malonyl-[acyl-carrier-protein] C-acyltransferase (decarboxylating), EC 2.3.1.179, 2.3.1.180, 2.3.1.41, 2.3.1.85, 2.3.1.86
   acetyl-[acyl-carrier protein] + carboxyacetyl-[acyl-carrier protein] <-> acetoacetyl-[acyl-carrier protein] + CO(2) + holo-[acyl-carrier protein]  (intracellular)
   Genes: ICDCCJ_1248 or ICDCCJ_301 or ICDCCJ_407
   KEGG R04355

8. acetyl-CoA:[acyl-carrier-protein] S-acetyltransferase, EC 2.3.1.179, 2.3.1.180, 2.3.1.38, 2.3.1.41, 2.3.1.85, 2.3.1.86
   CoA + acetyl-[acyl-carrier protein] <-> acetyl-CoA(4-) + holo-[acyl-carrier protein]  (intracellular)
   Genes: ICDCCJ_1248 or ICDCCJ_301
   KEGG R01624

9. dodecanoyl-[acyl-carrier-protein]:malonyl-[acyl-carrier-protein] C-acyltransferase (decarboxylating), EC 2.3.1.179, 2.3.1.180, 2.3.1.41, 2.3.1.85, 2.3.1.86
   CO(2) + 3-Oxotetradecanoyl-[acp] + holo-[acyl-carrier protein] <-> carboxyacetyl-[acyl-carrier protein] + a dodecanoyl-[acp]  (intracellular)
   Genes: ICDCCJ_407
   KEGG R04726

10. Dodecanoyl-[acyl-carrier protein]:malonyl-CoA C-acyltransferase(decarboxylating, oxoacyl- and enoyl-reducing), EC 1.3.1.9, 2.3.1.86
   H(+) + NADH(2-) + trans-Dodec-2-enoyl-[acp] <-> a dodecanoyl-[acp] + NAD(+)  (intracellular)
   Genes: ICDCCJ_1331
   KEGG R04724

11. Dodecanoyl-[acyl-carrier protein]: malonyl-CoA C-acyltransferase(decarboxylating, oxoacyl- and enoyl-reducing and thioester-hydrolysing), EC 1.3.1.10, 2.3.1.85
   H(+) + trans-Dodec-2-enoyl-[acp] + NADPH <-> NADP(+) + a dodecanoyl-[acp]  (intracellular)
   Genes: ICDCCJ_1331
   KEGG R04725

12. Decanoyl-[acyl-carrier protein]:malonyl-CoA C-acyltransferase(decarboxylating, oxoacyl- and enoyl-reducing and thioester-hydrolysing), EC 1.3.1.10, 2.3.1.85
   H(+) + trans-Dec-2-enoyl-[acp] + NADPH <-> decanoyl-[acyl-carrier protein] + NADP(+)  (intracellular)
   Genes: ICDCCJ_1331
   KEGG R04962

13. Decanoyl-[acyl-carrier protein]:malonyl-[acyl-carrier-protein] C-acyltransferase (decarboxylating), EC 2.3.1.179, 2.3.1.180, 2.3.1.41, 2.3.1.85, 2.3.1.86
   CO(2) + 3-Oxododecanoyl-[acp] + holo-[acyl-carrier protein] <-> decanoyl-[acyl-carrier protein] + carboxyacetyl-[acyl-carrier protein]  (intracellular)
   Genes: ICDCCJ_407
   KEGG R04963

14. Decanoyl-[acyl-carrier protein]:malonyl-CoA C-acyltransferase(decarboxylating, oxoacyl- and enoyl-reducing), EC 1.3.1.9, 2.3.1.86
   H(+) + NADH(2-) + trans-Dec-2-enoyl-[acp] <-> decanoyl-[acyl-carrier protein] + NAD(+)  (intracellular)
   Genes: ICDCCJ_1331
   KEGG R04961

15. Tetradecanoyl-[acyl-carrier protein]:malonyl-CoA C-acyltransferase(decarboxylating, oxoacyl- and enoyl-reducing), EC 1.3.1.9, 2.3.1.86
   H(+) + NADH(2-) + trans-Tetradec-2-enoyl-[acp] <-> myristoyl-[acyl-carrier protein] + NAD(+)  (intracellular)
   Genes: ICDCCJ_1331
   KEGG R04966

16. Octanoyl-[acyl-carrier protein]:malonyl-CoA C-acyltransferase(decarboxylating, oxoacyl- and enoyl-reducing), EC 1.3.1.9, 2.3.1.86
   H(+) + NADH(2-) + trans-Oct-2-enoyl-[acp] <-> NAD(+) + octanoyl-[acyl-carrier protein]  (intracellular)
   Genes: ICDCCJ_1331
   KEGG R04958

17. Hexanoyl-[acyl-carrier protein]:malonyl-CoA C-acyltransferase(decarboxylating, oxoacyl- and enoyl-reducing), EC 1.3.1.9, 2.3.1.86
   H(+) + NADH(2-) + trans-Hex-2-enoyl-[acp] <-> Hexanoyl-[acp] + NAD(+)  (intracellular)
   Genes: ICDCCJ_1331
   KEGG R04955

18. hexanoyl-[acyl-carrier protein]:malonyl-[acyl-carrier-protein] C-acyltransferase (decarboxylating), EC 2.3.1.179, 2.3.1.180, 2.3.1.41, 2.3.1.85, 2.3.1.86
   CO(2) + 3-Oxooctanoyl-[acp] + holo-[acyl-carrier protein] <-> carboxyacetyl-[acyl-carrier protein] + Hexanoyl-[acp]  (intracellular)
   Genes: ICDCCJ_407
   KEGG R04957

19. Hexanoyl-[acyl-carrier protein]:oxoacyl- and enoyl-reducing and thioester-hydrolysing), EC 1.3.1.10, 2.3.1.85
   H(+) + trans-Hex-2-enoyl-[acp] + NADPH <-> Hexanoyl-[acp] + NADP(+)  (intracellular)
   Genes: ICDCCJ_1331
   KEGG R04956

20. Octanoyl-[acyl-carrier protein]:malonyl-CoA C-acyltransferase(decarboxylating, oxoacyl- and enoyl-reducing and thioester-hydrolysing), EC 1.3.1.10, 2.3.1.85
   H(+) + trans-Oct-2-enoyl-[acp] + NADPH <-> NADP(+) + octanoyl-[acyl-carrier protein]  (intracellular)
   Genes: ICDCCJ_1331
   KEGG R04959

21. Butyryl-[acyl-carrier protein]:malonyl-CoA C-acyltransferase(decarboxylating, oxoacyl- and enoyl-reducing and thioester-hydrolysing), EC 1.3.1.10
   H(+) + But-2-enoyl-[acyl-carrier protein] + NADPH <-> Butyryl-[acp] + NADP(+)  (intracellular)
   Genes: ICDCCJ_1331
   KEGG R04430

22. butyryl-[acyl-carrier protein]:malonyl-[acyl-carrier-protein] C-acyltransferase (decarboxylating), EC 2.3.1.179, 2.3.1.180, 2.3.1.41, 2.3.1.85, 2.3.1.86
   CO(2) + 3-Oxohexanoyl-[acp] + holo-[acyl-carrier protein] <-> carboxyacetyl-[acyl-carrier protein] + Butyryl-[acp]  (intracellular)
   Genes: ICDCCJ_407
   KEGG R04952

23. Butyryl-[acyl-carrier protein]:malonyl-CoA C-acyltransferase(decarboxylating, oxoacyl- and enoyl-reducing), EC 1.3.1.9, 2.3.1.86
   H(+) + NADH(2-) + But-2-enoyl-[acyl-carrier protein] <-> Butyryl-[acp] + NAD(+)  (intracellular)
   Genes: ICDCCJ_1331
   KEGG R04429

24. Octanoyl-[acyl-carrier protein]:malonyl-[acyl-carrier-protein] C-acyltransferase (decarboxylating), EC 2.3.1.179, 2.3.1.180, 2.3.1.41, 2.3.1.85, 2.3.1.86
   CO(2) + 3-Oxodecanoyl-[acp] + holo-[acyl-carrier protein] <-> carboxyacetyl-[acyl-carrier protein] + octanoyl-[acyl-carrier protein]  (intracellular)
   Genes: ICDCCJ_407
   KEGG R04960

25. Malonyl-CoA:[acyl-carrier-protein] S-malonyltransferase, EC 2.3.1.0, 2.3.1.39, 2.3.1.85, 2.3.1.86
   CoA + carboxyacetyl-[acyl-carrier protein] <-> malonyl-CoA(5-) + holo-[acyl-carrier protein]  (intracellular)
   Genes: ICDCCJ_109
   KEGG R01626

26. Acetyl-CoA:carbon-dioxide ligase (ADP-forming), EC 6.4.1.2
   H(+) + malonyl-CoA(5-) + ADP + phosphate <-> acetyl-CoA(4-) + ATP + bicarbonate  (intracellular)
   Genes: ICDCCJ_120 or ICDCCJ_1238 or ICDCCJ_1239 or ICDCCJ_408
   KEGG R00742

27. R07764, EC 4.2.1.134
   H2O + (2E)-Octadecenoyl-[acp] <-> 3-Hydroxyoctadecanoyl-[acp]  (intracellular)
   Genes: ICDCCJ_250
   KEGG R07764

28. (3R)-3-Hydroxypalmitoyl-[acyl-carrier-protein] hydro-lyase, EC 2.3.1.85, 2.3.1.86, 4.2.1.59, 4.2.1.61
   H2O + trans-Hexadec-2-enoyl-[acp] <-> (3R)-3-Hydroxypalmitoyl-[acyl-carrier protein]  (intracellular)
   Genes: ICDCCJ_250
   KEGG R04544

29. (3R)-3-Hydroxypalmitoyl-[acyl-carrier-protein] hydro-lyase, EC 2.3.1.85, 2.3.1.86, 4.2.1.59, 4.2.1.61
   H2O + trans-Tetradec-2-enoyl-[acp] <-> (3R)-3-Hydroxytetradecanoyl-[acyl-carrier protein]  (intracellular)
   Genes: ICDCCJ_250
   KEGG R04568

30. (3R)-3-Hydroxybutanoyl-[acyl-carrier-protein] hydro-lyase, EC 2.3.1.85, 2.3.1.86, 4.2.1.58, 4.2.1.59, 4.2.1.60, 4.2.1.61
   H2O + trans-Dodec-2-enoyl-[acp] <-> (R)-3-Hydroxydodecanoyl-[acp]  (intracellular)
   Genes: ICDCCJ_250
   KEGG R04965

31. (3R)-3-Hydroxybutanoyl-[acyl-carrier-protein] hydro-lyase, EC 2.3.1.85, 2.3.1.86, 4.2.1.58, 4.2.1.59, 4.2.1.60, 4.2.1.61
   H2O + trans-Dec-2-enoyl-[acp] <-> (3R)-3-Hydroxydecanoyl-[acyl-carrier protein]  (intracellular)
   Genes: ICDCCJ_250
   KEGG R04535

32. (3R)-3-Hydroxybutanoyl-[acyl-carrier-protein] hydro-lyase, EC 2.3.1.85, 2.3.1.86, 4.2.1.58, 4.2.1.59, 4.2.1.61
   H2O + trans-Oct-2-enoyl-[acp] <-> (3R)-3-Hydroxyoctanoyl-[acyl-carrier protein]  (intracellular)
   Genes: ICDCCJ_250
   KEGG R04537

33. (3R)-3-Hydroxybutanoyl-[acyl-carrier-protein] hydro-lyase, EC 2.3.1.85, 2.3.1.86, 4.2.1.58, 4.2.1.59
   H2O + trans-Hex-2-enoyl-[acp] <-> (R)-3-Hydroxyhexanoyl-[acp]  (intracellular)
   Genes: ICDCCJ_250
   KEGG R04954

34. (3R)-3-Hydroxybutanoyl-[acyl-carrier-protein] hydro-lyase, EC 4.2.1.58, 4.2.1.59
   H2O + But-2-enoyl-[acyl-carrier protein] <-> (3R)-3-Hydroxybutanoyl-[acyl-carrier protein]  (intracellular)
   Genes: ICDCCJ_250
   KEGG R04428

Genes: ICDCCJ_1331, ICDCCJ_250, ICDCCJ_407, ICDCCJ_1248, ICDCCJ_301, ICDCCJ_109, ICDCCJ_120, ICDCCJ_1238, ICDCCJ_1239, ICDCCJ_408

Subsystem: Fatty acid biosynthesis